A KEGG organism pathway
Organism: Polaribacter sp. ALD11 (Prokaryotes > Bacteria > Bacteroidota > Polaribacter)
The steps and any description are KEGG's general ones. This genome's genes are matched to them by orthology.
Only part of this genome's gene assignments is listed here.

Reactions
Nitrite => Nitric oxide. Nitric oxide + H2O + Ferricytochrome c <=> Nitrite + Ferrocytochrome c + H+ (R00783, EC 1.7.2.1). Catalysed by nitrite reductase (NO-forming): nirK (CW731_01540).
Nitrite => Nitric oxide. Nitric oxide + H2O + Oxidized azurin <=> Nitrite + Reduced azurin + H+ (R00785, EC 1.7.2.1). Catalysed by nitrite reductase (NO-forming): nirK.
Nitric oxide => Nitrous oxide. 2 Nitric oxide + 2 Ferrocytochrome c + 2 H+ <=> Nitrous oxide + 2 Ferricytochrome c + H2O (R00294, EC 1.7.2.5). Catalysed by nitric oxide reductase subunit B: CW731_10535.
Ammonia => L-Glutamine. ATP + L-Glutamate + Ammonia <=> ADP + Orthophosphate + L-Glutamine (R00253, EC 6.3.1.2). Catalysed by glutamine synthetase: CW731_08230, CW731_08235.
L-Glutamate <=> Ammonia. L-Glutamate + NAD+ + H2O <=> 2-Oxoglutarate + Ammonia + NADH + H+ (R00243, EC 1.4.1.3). Catalysed by glutamate dehydrogenase (NAD(P)+): CW731_05060.
L-Glutamate <=> Ammonia. L-Glutamate + NADP+ + H2O <=> 2-Oxoglutarate + Ammonia + NADPH + H+ (R00248, EC 1.4.1.13, 1.4.1.3, 1.4.1.4). Catalysed by glutamate dehydrogenase (NAD(P)+): CW731_05060; glutamate dehydrogenase (NADP+): CW731_11035, CW731_11045; glutamate synthase (NADPH) large chain: CW731_08100; glutamate synthase (NADPH) small chain: gltD (CW731_08105).
L-Glutamine => L-Glutamate. 2 L-Glutamate + NADP+ <=> L-Glutamine + 2-Oxoglutarate + NADPH + H+ (R00114, EC 1.4.1.13). Catalysed by glutamate synthase (NADPH) large chain: CW731_08100; glutamate synthase (NADPH) small chain: gltD.
CO2 => HCO3-. HCO3- + H+ <=> CO2 + H2O (R10092, EC 4.2.1.1). Catalysed by carbonic anhydrase: CW731_10195.

Name of this pathway: Nitrogen metabolism - Polaribacter sp. ALD11
KEGG pathway poa00910
Class: Metabolism > Energy metabolism
